Riboflavin metabolism in Melissococcus plutonius (strain ATCC 35311 / CIP 104052 / LMG 20360 / NCIMB 702443)
Subsystem of Path2Models BMID000000141082, a genome-scale metabolic model of Melissococcus plutonius (strain ATCC 35311 / CIP 104052 / LMG 20360 / NCIMB 702443). It holds 3 reactions and 2 genes.
The model assigns no subsystems; reactions are grouped by the KEGG pathway of their KEGG reaction, so a group may be only a fragment of its pathway. Arrows are two-way because the pipeline did not curate directions.

- H(+) + ATP + flavin mononucleotide ⇌ diphosphate(3-) + FAD in the intracellular. ATP:FMN adenylyltransferase (EC 2.7.7.2), encoded by MPTP_1281.
- H(+) + flavin mononucleotide + ADP ⇌ riboflavin + ATP in the intracellular. ATP:riboflavin 5'-phosphotransferase (EC 2.7.1.26), encoded by MPTP_1281 or MetaCyc_GH20_1281_MONOMER.
- H(+) + CDP + flavin mononucleotide ⇌ riboflavin + CTP(3-) in the intracellular. CTP:riboflavin 5'-phosphotransferase (EC 2.7.1.161), encoded by MPTP_1281.